Biosynthesis of secondary metabolites - Arcobacter nitrofigilis (part 2 of 2)
KEGG pathway ant01110
Organism: Arcobacter nitrofigilis (Prokaryotes > Bacteria > Campylobacterota > Arcobacter)
The steps and any description are KEGG's general ones. This genome's genes are matched to them by orthology.

## Further reactions
* Propanoyl-CoA + Acetyl-CoA <=> 2-Methylacetoacetyl-CoA. Propanoyl-CoA + Acetyl-CoA <=> CoA + 2-Methylacetoacetyl-CoA (R00927, EC 2.3.1.16). Catalysed by acetyl-CoA acyltransferase: Arnit_1348.
* Acetaldehyde <=> Acetate. Acetaldehyde + NADP+ + H2O <=> Acetate + NADPH + H+ (R00711, EC 1.2.1.-). Catalysed by aldehyde dehydrogenase: Arnit_2776.
* Malonyl-CoA <=> Dodecanoyl-[acyl-carrier protein]. Malonyl-CoA + Acetyl-CoA <=> Dodecanoyl-[acyl-carrier protein] (R11671). Catalysed by 3-oxoacyl-[acyl-carrier protein] reductase: Arnit_0497, Arnit_2322; enoyl-[acyl-carrier protein] reductase I: Arnit_0425; [acyl-carrier-protein] S-malonyltransferase: Arnit_2333.
* L-Aspartate <=> Oxaloacetate. L-Aspartate + 2-Oxoglutarate <=> Oxaloacetate + L-Glutamate (R00355, EC 2.6.1.1). Catalysed by aspartate aminotransferase: Arnit_2066.
* Oxaloacetate <=> Phosphoenolpyruvate. ATP + Oxaloacetate <=> ADP + Phosphoenolpyruvate + CO2 (R00341, EC 4.1.1.49). Catalysed by phosphoenolpyruvate carboxykinase (ATP): Arnit_1711.
* Pyruvate <=> Phosphoenolpyruvate. ATP + Pyruvate <=> ADP + Phosphoenolpyruvate (R00200, EC 2.7.1.40). Catalysed by pyruvate kinase: Arnit_1035, Arnit_2766, Arnit_2934.
* Pyruvate <=> Acetyl-CoA. Pyruvate + CoA + NAD+ <=> Acetyl-CoA + CO2 + NADH + H+ (R00209, EC 1.2.1.104). Catalysed by pyruvate dehydrogenase E1 component: Arnit_2604; dihydrolipoyl dehydrogenase: Arnit_2606; pyruvate dehydrogenase E2 component (dihydrolipoyllysine-residue acetyltransferase): Arnit_2605.
* Pyruvate <=> Acetyl-CoA. 2 Reduced ferredoxin + Acetyl-CoA + CO2 + 2 H+ <=> 2 Oxidized ferredoxin + Pyruvate + CoA (R01196, EC 1.2.7.1, 1.2.7.11). Catalysed by pyruvate ferredoxin oxidoreductase alpha subunit: Arnit_0285; pyruvate ferredoxin oxidoreductase beta subunit: Arnit_0284; pyruvate ferredoxin oxidoreductase delta subunit: Arnit_0286; 2-oxoglutarate/2-oxoacid ferredoxin oxidoreductase subunit alpha: Arnit_2140; 2-oxoglutarate/2-oxoacid ferredoxin oxidoreductase subunit beta: Arnit_2141.
* 4-Coumarate <=> 4-Hydroxystyrene. 4-Coumarate <=> 4-Hydroxystyrene + CO2 (R02952, EC 4.1.1.102). Catalysed by flavin prenyltransferase: Arnit_1964.
* L-Tyrosine <=> 3-(4-Hydroxyphenyl)pyruvate. L-Tyrosine + 2-Oxoglutarate <=> 3-(4-Hydroxyphenyl)pyruvate + L-Glutamate (R00734, EC 2.6.1.1, 2.6.1.9). Catalysed by aspartate aminotransferase: Arnit_2066; histidinol-phosphate aminotransferase: Arnit_0429.
* Geranylgeranyl diphosphate <=> Phytyl diphosphate. Geranylgeranyl diphosphate + 3 H+ + 3 NADPH <=> Phytyl diphosphate + 3 NADP+ (R02063, EC 1.3.1.83). Catalysed by geranylgeranyl diphosphate/geranylgeranyl-bacteriochlorophyllide a reductase: Arnit_0931.
* Dimethylallyl diphosphate <=> tRNA containing 6-isopentenyladenosine. Dimethylallyl diphosphate + tRNA adenine <=> Diphosphate + tRNA containing 6-isopentenyladenosine (R01122, EC 2.5.1.75). Catalysed by tRNA dimethylallyltransferase: Arnit_0173.
* Dimethylallyl diphosphate <=> 1-Hydroxy-2-methyl-2-butenyl 4-diphosphate. Dimethylallyl diphosphate + 2 Oxidized ferredoxin + H2O <=> 1-Hydroxy-2-methyl-2-butenyl 4-diphosphate + 2 Reduced ferredoxin + 2 H+ (R08210, EC 1.17.7.4). Catalysed by 4-hydroxy-3-methylbut-2-en-1-yl diphosphate reductase: Arnit_0489.
* Chorismate <=> 3-[(1-Carboxyvinyl)oxy]benzoate. Chorismate <=> 3-[(1-Carboxyvinyl)oxy]benzoate + H2O (R10666, EC 4.2.1.151). Catalysed by chorismate dehydratase: Arnit_2635.
* 3-[(1-Carboxyvinyl)oxy]benzoate <=> 6-Amino-6-deoxyfutalosine. S-Adenosyl-L-methionine + 3-[(1-Carboxyvinyl)oxy]benzoate + H2O <=> 6-Amino-6-deoxyfutalosine + L-Methionine + HCO3- (R10667, EC 2.5.1.120). Catalysed by aminodeoxyfutalosine synthase: Arnit_2823.
* 6-Amino-6-deoxyfutalosine <=> Dehypoxanthine futalosine. 6-Amino-6-deoxyfutalosine + H2O <=> Dehypoxanthine futalosine + Adenine (R10668, EC 3.2.2.30). Catalysed by adenosylhomocysteine/aminodeoxyfutalosine nucleosidase: Arnit_2332.
* Dehypoxanthine futalosine <=> Cyclic dehypoxanthine futalosine. Dehypoxanthine futalosine + S-Adenosyl-L-methionine <=> Cyclic dehypoxanthine futalosine + 5'-Deoxyadenosine + L-Methionine (R08588, EC 1.21.98.1). Catalysed by cyclic dehypoxanthinyl futalosine synthase: Arnit_1727.
* Cyclic dehypoxanthine futalosine <=> 1,4-Dihydroxy-6-naphthoate. Cyclic dehypoxanthine futalosine <=> 1,4-Dihydroxy-6-naphthoate + Glycerone (R08589, EC 4.1.99.29). Catalysed by 5,8-dihydroxy-2-naphthoate synthase: Arnit_2964.
* 6-Amino-6-deoxyfutalosine <=> Futalosine. 6-Amino-6-deoxyfutalosine + H2O <=> Futalosine + Ammonia (R10695, EC 3.5.4.40). Catalysed by aminodeoxyfutalosine deaminase: Arnit_0752.
* L-Histidine <=> Histamine. L-Histidine <=> Histamine + CO2 (R01167, EC 4.1.1.22). Catalysed by histidine decarboxylase: Arnit_1162.
* 2-Oxoglutarate <=> Succinyl-CoA. 2 Reduced ferredoxin + Succinyl-CoA + CO2 + 2 H+ <=> 2 Oxidized ferredoxin + 2-Oxoglutarate + CoA (R01197, EC 1.2.7.11, 1.2.7.3). Catalysed by 2-oxoglutarate/2-oxoacid ferredoxin oxidoreductase subunit alpha: Arnit_2140; 2-oxoglutarate/2-oxoacid ferredoxin oxidoreductase subunit beta: Arnit_2141; 2-oxoglutarate ferredoxin oxidoreductase subunit delta: Arnit_2139; 2-oxoglutarate ferredoxin oxidoreductase subunit gamma: Arnit_2142.
* 2-Oxoglutarate <=> Succinyl-CoA. 2-Oxoglutarate + CoA + NAD+ <=> Succinyl-CoA + CO2 + NADH + H+ (R08549, EC 1.2.1.105). Catalysed by dihydrolipoyl dehydrogenase: Arnit_2606.
* L-Glutamate <=> 2-Oxoglutarate. 2 L-Glutamate + NADP+ <=> L-Glutamine + 2-Oxoglutarate + NADPH + H+ (R00114, EC 1.4.1.13). Catalysed by glutamate synthase (NADPH) large chain: Arnit_2256; glutamate synthase (NADPH) small chain: Arnit_2255.
* L-Glutamate <=> L-Glutamyl 5-phosphate. ATP + L-Glutamate <=> ADP + L-Glutamyl 5-phosphate (R00239, EC 2.7.2.11). Catalysed by glutamate 5-kinase: Arnit_2354.
* L-Glutamate <=> N-Acetyl-L-glutamate. Acetyl-CoA + L-Glutamate <=> CoA + N-Acetyl-L-glutamate (R00259, EC 2.3.1.1). Catalysed by amino-acid N-acetyltransferase: Arnit_1950; glutamate N-acetyltransferase / amino-acid N-acetyltransferase: Arnit_2235.
* N-Acetyl-L-glutamate <=> N-Acetyl-L-glutamate 5-phosphate. ATP + N-Acetyl-L-glutamate <=> ADP + N-Acetyl-L-glutamate 5-phosphate (R02649, EC 2.7.2.8). Catalysed by acetylglutamate kinase: Arnit_0511.
* L-Glutamate + L-Aspartate 4-semialdehyde <=> 2-Oxoglutarate + L-2,4-Diaminobutanoate (R06977, EC 2.6.1.76). Catalysed by diaminobutyrate-2-oxoglutarate transaminase: Arnit_1223, Arnit_2468.
* Uroporphyrinogen I <=> Coproporphyrinogen I. Uroporphyrinogen I <=> Coproporphyrinogen I + 4 CO2 (R04972, EC 4.1.1.37). Catalysed by uroporphyrinogen decarboxylase: Arnit_2230.
* Heme <=> Biliverdin-IX-delta. Heme + 3 Reduced acceptor + 3 Oxygen <=> Biliverdin-IX-delta + CO + Fe2+ + 3 Acceptor + 3 H2O (R11816, EC 1.14.99.58). Catalysed by heme oxygenase (biliverdin-IX-beta and delta-forming): Arnit_1324.
* 3-Phospho-D-glycerate <=> 3-Phospho-D-glyceroyl phosphate. ATP + 3-Phospho-D-glycerate <=> ADP + 3-Phospho-D-glyceroyl phosphate (R01512, EC 2.7.2.3). Catalysed by phosphoglycerate kinase: Arnit_0423.
* 3-Phospho-D-glycerate <=> 3-Phosphonooxypyruvate. 3-Phospho-D-glycerate + NAD+ <=> 3-Phosphonooxypyruvate + NADH + H+ (R01513, EC 1.1.1.95). Catalysed by D-3-phosphoglycerate dehydrogenase / 2-oxoglutarate reductase: Arnit_0487, Arnit_1196.
* L-Serine <=> Pyruvate. L-Serine <=> Pyruvate + Ammonia (R00220, EC 4.3.1.19). Catalysed by threonine dehydratase: Arnit_0515.
* L-Serine <=> O-Phospho-L-serine. O-Phospho-L-serine + H2O <=> L-Serine + Orthophosphate (R00582, EC 3.1.3.3). Catalysed by phosphoserine phosphatase: Arnit_2858.
* L-Cystathionine <=> L-Homocysteine. L-Cystathionine + H2O <=> L-Homocysteine + Ammonia + Pyruvate (R01286, EC 4.4.1.13). Catalysed by cysteine-S-conjugate beta-lyase: Arnit_0250; cysteine-S-conjugate beta-lyase: Arnit_2651.
* L-Homocysteine <=> L-Methionine. 5-Methyltetrahydrofolate + L-Homocysteine <=> Tetrahydrofolate + L-Methionine (R00946, EC 2.1.1.13). Catalysed by 5-methyltetrahydrofolate--homocysteine methyltransferase: Arnit_0259.
* 2-(2'-Methylthio)ethylmalic acid <=> 3-(2'-Methylthio)ethylmalic acid (R08620, EC 4.2.1.170). Catalysed by 3-isopropylmalate/(R)-2-methylmalate dehydratase large subunit: Arnit_0301.
* 2-Oxo-5-methylthiopentanoic acid <=> Homomethionine. 2-Oxo-5-methylthiopentanoic acid + L-Amino acid <=> Homomethionine + 2-Oxo acid (R08622, EC 2.6.1.-). Catalysed by branched-chain amino acid aminotransferase: Arnit_0257.
* L-Homocysteine <=> L-Methionine. 5-Methyltetrahydropteroyltri-L-glutamate + L-Homocysteine <=> Tetrahydropteroyltri-L-glutamate + L-Methionine (R04405, EC 2.1.1.14). Catalysed by 5-methyltetrahydropteroyltriglutamate--homocysteine methyltransferase: Arnit_0516.
* L-Homocysteine <=> L-Methionine. S-Methyl-L-methionine + L-Homocysteine <=> 2 L-Methionine (R11063, EC 2.1.1.10). Catalysed by homocysteine S-methyltransferase: Arnit_1459.
* D-Glycerate <=> 2-Phospho-D-glycerate. D-Glycerate + ATP <=> 2-Phospho-D-glycerate + ADP (R08572, EC 2.7.1.165). Catalysed by glycerate 2-kinase: Arnit_1028; glycerate 2-kinase: Arnit_0210.
* 2-Phospho-D-glycerate <=> Phosphoenolpyruvate. 2-Phospho-D-glycerate <=> Phosphoenolpyruvate + H2O (R00658, EC 4.2.1.11). Catalysed by enolase 1/2/3: Arnit_2956.
* 2-Phospho-D-glycerate <=> 3-Phospho-D-glycerate (R01518, EC 5.4.2.12). Catalysed by 2,3-bisphosphoglycerate-independent phosphoglycerate mutase: Arnit_2628.
* Ammonia <=> L-Glutamine. L-Glutamine + H2O <=> L-Glutamate + Ammonia (R00256, EC 3.5.1.2, 6.3.5.5). Catalysed by glutaminase: Arnit_3113; carbamoyl-phosphate synthase large subunit: Arnit_1481; carbamoyl-phosphate synthase small subunit: Arnit_0240; phosphoribosylformylglycinamidine synthase subunit PurQ / glutaminase: Arnit_0413.
* L-Proline <=> (S)-1-Pyrroline-5-carboxylate. L-Proline + NAD+ <=> (S)-1-Pyrroline-5-carboxylate + NADH + H+ (R01248, EC 1.5.1.2). Catalysed by pyrroline-5-carboxylate reductase: Arnit_0825.
* L-Proline <=> (S)-1-Pyrroline-5-carboxylate. L-Proline + NADP+ <=> (S)-1-Pyrroline-5-carboxylate + NADPH + H+ (R01251, EC 1.5.1.2). Catalysed by pyrroline-5-carboxylate reductase: Arnit_0825.
* L-Proline <=> (S)-1-Pyrroline-5-carboxylate. L-Proline + Quinone <=> (S)-1-Pyrroline-5-carboxylate + Hydroquinone (R01253, EC 1.5.5.2). Catalysed by RHH-type transcriptional regulator, proline utilization regulon repressor / proline dehydrogenase / delta 1-pyrroline-5-carboxylate dehydrogenase: Arnit_1795.
* ATP + Glycerol <=> ADP + sn-Glycerol 3-phosphate (R00847, EC 2.7.1.30). Catalysed by glycerol kinase: Arnit_0878.
* CDP-diacylglycerol <=> Phosphatidylserine. CDP-diacylglycerol + L-Serine <=> CMP + Phosphatidylserine (R01800, EC 2.7.8.8). Catalysed by CDP-diacylglycerol---serine O-phosphatidyltransferase: Arnit_1787.
* Phosphatidylserine <=> Phosphatidylethanolamine. Phosphatidylserine <=> Phosphatidylethanolamine + CO2 (R02055, EC 4.1.1.65). Catalysed by phosphatidylserine decarboxylase: Arnit_2895.
* Phosphatidate <=> CDP-diacylglycerol. CTP + Phosphatidate <=> Diphosphate + CDP-diacylglycerol (R01799, EC 2.7.7.41). Catalysed by phosphatidate cytidylyltransferase: Arnit_0309.
* Phosphatidate <=> 1-Acyl-sn-glycerol 3-phosphate. Phosphatidate + CoA <=> 1-Acyl-sn-glycerol 3-phosphate + Acyl-CoA (R02241, EC 2.3.1.51). Catalysed by 1-acyl-sn-glycerol-3-phosphate acyltransferase: Arnit_0415, Arnit_3072.
* 1,2-Diacyl-sn-glycerol <=> Phosphatidate. ATP + 1,2-Diacyl-sn-glycerol <=> ADP + Phosphatidate (R02240, EC 2.7.1.107). Catalysed by diacylglycerol kinase (ATP): Arnit_3136.
* Phosphatidylcholine <=> (9Z,12Z,15Z)-Octadecatrienoic acid. Phosphatidylcholine + H2O <=> 1-Acyl-sn-glycero-3-phosphocholine + (9Z,12Z,15Z)-Octadecatrienoic acid (R07859, EC 3.1.1.4). Catalysed by phospholipase A1/A2: Arnit_2161.
* Phosphatidylcholine <=> (9Z,12Z,15Z)-Octadecatrienoic acid. Phosphatidylcholine + H2O <=> 2-Acyl-sn-glycero-3-phosphocholine + (9Z,12Z,15Z)-Octadecatrienoic acid (R07860, EC 3.1.1.32). Catalysed by phospholipase A1/A2: Arnit_2161.
* ADP <=> ATP. ATP + NDP <=> ADP + Nucleoside triphosphate (R00331, EC 2.7.4.6). Catalysed by nucleoside-diphosphate kinase: Arnit_2748.
* L-Glutamate 5-semialdehyde <=> L-Glutamyl 5-phosphate. L-Glutamate 5-semialdehyde + Orthophosphate + NADP+ <=> L-Glutamyl 5-phosphate + NADPH + H+ (R03313, EC 1.2.1.41). Catalysed by glutamate-5-semialdehyde dehydrogenase: Arnit_0110.
* N-Acetyl-L-glutamate 5-semialdehyde <=> N-Acetyl-L-glutamate 5-phosphate. N-Acetyl-L-glutamate 5-semialdehyde + Orthophosphate + NADP+ <=> N-Acetyl-L-glutamate 5-phosphate + NADPH + H+ (R03443, EC 1.2.1.38). Catalysed by N-acetyl-gamma-glutamyl-phosphate reductase: Arnit_1191.
* S-Adenosylmethioninamine + Putrescine <=> Spermidine. S-Adenosylmethioninamine + Putrescine <=> 5'-Methylthioadenosine + Spermidine (R01920, EC 2.5.1.16). Catalysed by spermidine synthase: Arnit_0227.
* sn-Glycerol 3-phosphate <=> Glycerone phosphate. sn-Glycerol 3-phosphate + NAD+ <=> Glycerone phosphate + NADH + H+ (R00842, EC 1.1.1.94). Catalysed by glycerol-3-phosphate dehydrogenase (NAD(P)+): Arnit_0116.
* sn-Glycerol 3-phosphate <=> Glycerone phosphate. sn-Glycerol 3-phosphate + NADP+ <=> Glycerone phosphate + NADPH + H+ (R00844, EC 1.1.1.94). Catalysed by glycerol-3-phosphate dehydrogenase (NAD(P)+): Arnit_0116.
* sn-Glycerol 3-phosphate <=> Glycerone phosphate. sn-Glycerol 3-phosphate + FAD <=> Glycerone phosphate + FADH2 (R00848, EC 1.1.5.3). Catalysed by glycerol-3-phosphate dehydrogenase: Arnit_0885.
* sn-Glycerol 3-phosphate <=> 1-Acyl-sn-glycerol 3-phosphate. Acyl phosphate + sn-Glycerol 3-phosphate <=> 1-Acyl-sn-glycerol 3-phosphate + Orthophosphate (R12241, EC 2.3.1.275). Catalysed by acyl phosphate:glycerol-3-phosphate acyltransferase: Arnit_0471.
* D-Ribulose 5-phosphate <=> D-Xylulose 5-phosphate (R01529, EC 5.1.3.1). Catalysed by ribulose-phosphate 3-epimerase: Arnit_2160.
* 2-Polyprenyl-6-methoxy-1,4-benzoquinone <=> 2-Polyprenyl-3-methyl-6-methoxy-1,4-benzoquinone. 2-Polyprenyl-6-methoxy-1,4-benzoquinone + S-Adenosyl-L-methionine <=> 2-Polyprenyl-3-methyl-6-methoxy-1,4-benzoquinone + S-Adenosyl-L-homocysteine (R08774). Catalysed by demethylmenaquinone methyltransferase / 2-methoxy-6-polyprenyl-1,4-benzoquinol methylase: Arnit_0687.
* D-Fructose 1,6-bisphosphate <=> Glycerone phosphate + D-Glyceraldehyde 3-phosphate (R01068, EC 4.1.2.13). Catalysed by fructose-bisphosphate aldolase, class II: Arnit_0611.
* D-Glyceraldehyde 3-phosphate <=> Glycerone phosphate (R01015, EC 5.3.1.1). Catalysed by triosephosphate isomerase (TIM): Arnit_0424.
* D-Glyceraldehyde 3-phosphate <=> 3-Phospho-D-glyceroyl phosphate. D-Glyceraldehyde 3-phosphate + Orthophosphate + NAD+ <=> 3-Phospho-D-glyceroyl phosphate + NADH + H+ (R01061, EC 1.2.1.12). Catalysed by glyceraldehyde 3-phosphate dehydrogenase (phosphorylating): Arnit_0422.
* D-Glyceraldehyde 3-phosphate + D-Fructose 6-phosphate <=> D-Erythrose 4-phosphate + D-Xylulose 5-phosphate. D-Fructose 6-phosphate + D-Glyceraldehyde 3-phosphate <=> D-Erythrose 4-phosphate + D-Xylulose 5-phosphate (R01067, EC 2.2.1.1). Catalysed by transketolase: Arnit_2527, Arnit_2929, Arnit_2930.
* D-Glyceraldehyde 3-phosphate + Sedoheptulose 7-phosphate <=> D-Xylulose 5-phosphate + D-Ribose 5-phosphate. Sedoheptulose 7-phosphate + D-Glyceraldehyde 3-phosphate <=> D-Ribose 5-phosphate + D-Xylulose 5-phosphate (R01641, EC 2.2.1.1). Catalysed by transketolase: Arnit_2527, Arnit_2929, Arnit_2930.
* D-Ribose 5-phosphate <=> 5-Phospho-alpha-D-ribose 1-diphosphate. ATP + D-Ribose 5-phosphate <=> AMP + 5-Phospho-alpha-D-ribose 1-diphosphate (R01049, EC 2.7.6.1). Catalysed by ribose-phosphate pyrophosphokinase: Arnit_0746.
* D-Ribose 5-phosphate <=> D-Ribulose 5-phosphate (R01056, EC 5.3.1.6). Catalysed by ribose 5-phosphate isomerase B: Arnit_0907.
* D-Glyceraldehyde 3-phosphate + Sedoheptulose 7-phosphate <=> D-Erythrose 4-phosphate + D-Fructose 6-phosphate. Sedoheptulose 7-phosphate + D-Glyceraldehyde 3-phosphate <=> D-Erythrose 4-phosphate + D-Fructose 6-phosphate (R08575, EC 2.2.1.2). Catalysed by transaldolase: Arnit_2857.
* D-Fructose 6-phosphate <=> D-Fructose 1,6-bisphosphate. D-Fructose 1,6-bisphosphate + H2O <=> D-Fructose 6-phosphate + Orthophosphate (R00762, EC 3.1.3.11). Catalysed by fructose-1,6-bisphosphatase I: Arnit_1720.
* L-2-Aminoadipate <=> 2-Oxoadipate. L-2-Aminoadipate + 2-Oxoglutarate <=> 2-Oxoadipate + L-Glutamate (R01939, EC 2.6.1.39). Catalysed by 2-aminoadipate transaminase: Arnit_2813.
* 2-Oxoadipate <=> Glutaryl-CoA. 2-Oxoadipate + CoA + NAD+ <=> Glutaryl-CoA + CO2 + NADH + H+ (R01933, EC 1.2.1.-). Catalysed by dihydrolipoyl dehydrogenase: Arnit_2606.
* Indole <=> L-Tryptophan. L-Serine + Indole <=> L-Tryptophan + H2O (R00674, EC 4.2.1.20). Catalysed by tryptophan synthase alpha chain: Arnit_2452; tryptophan synthase beta chain: Arnit_0942, Arnit_1633.
* Urea-1-carboxylate <=> CO2. Urea-1-carboxylate + H2O <=> 2 CO2 + 2 Ammonia (R00005, EC 3.5.1.54). Catalysed by allophanate hydrolase: Arnit_2705.
* L-Arginine <=> Agmatine. L-Arginine <=> Agmatine + CO2 (R00566, EC 4.1.1.19). Catalysed by arginine decarboxylase: Arnit_1968.
* Agmatine <=> Putrescine. Agmatine + H2O <=> Putrescine + Urea (R01157, EC 3.5.3.11). Catalysed by agmatinase: Arnit_1406.
* Agmatine <=> N1-[(S)-3-amino-3-carboxypropyl]agmatine. N1-[(S)-3-amino-3-carboxypropyl]agmatine + NADP+ + H2O <=> Agmatine + L-Aspartate 4-semialdehyde + NADPH + H+ (R13291, EC 1.5.1.55). Catalysed by carboxyaminopropylagmatine dehydrogenase: Arnit_2426.
* N1-[(S)-3-amino-3-carboxypropyl]agmatine <=> N1-(3-Aminopropyl)agmatine. N1-[(S)-3-amino-3-carboxypropyl]agmatine <=> N1-(3-Aminopropyl)agmatine + CO2 (R13284, EC 4.1.1.127). Catalysed by carboxyaminopropylagmatine decarboxylase: Arnit_2424.
* Prephenate <=> 3-(4-Hydroxyphenyl)pyruvate. Prephenate + NAD+ <=> 3-(4-Hydroxyphenyl)pyruvate + CO2 + NADH + H+ (R01728, EC 1.3.1.12). Catalysed by prephenate dehydrogenase: Arnit_1729.
* Isocitrate <=> Oxalosuccinate. Isocitrate + NADP+ <=> Oxalosuccinate + NADPH + H+ (R01899, EC 1.1.1.42). Catalysed by isocitrate dehydrogenase: Arnit_1921.
* Oxalosuccinate <=> 2-Oxoglutarate. Oxalosuccinate <=> 2-Oxoglutarate + CO2 (R00268, EC 1.1.1.42). Catalysed by isocitrate dehydrogenase: Arnit_1921.
* (S)-Malate <=> Oxaloacetate. (S)-Malate + Quinone <=> Oxaloacetate + Hydroquinone (R00361, EC 1.1.5.4). Catalysed by malate dehydrogenase (quinone): Arnit_0766.
* (S)-Malate <=> Fumarate. (S)-Malate <=> Fumarate + H2O (R01082, EC 4.2.1.2). Catalysed by fumarate hydratase, class I: Arnit_0445, Arnit_0674; fumarate hydratase, class II: Arnit_2994.
* D-Glucose 1-phosphate <=> alpha-D-Glucose 6-phosphate (R00959, EC 5.4.2.2). Catalysed by phosphoglucomutase: Arnit_0218; phosphomannomutase / phosphoglucomutase: Arnit_0104.
* alpha-D-Glucose 6-phosphate <=> beta-D-Glucose 6-phosphate (R02739, EC 5.3.1.9). Catalysed by glucose-6-phosphate isomerase: Arnit_0219, Arnit_0364.
* beta-D-Glucose 6-phosphate <=> D-Glucono-1,5-lactone 6-phosphate. beta-D-Glucose 6-phosphate + NADP+ <=> D-Glucono-1,5-lactone 6-phosphate + NADPH + H+ (R02736, EC 1.1.1.363, 1.1.1.49). Catalysed by glucose-6-phosphate 1-dehydrogenase: Arnit_0214.
* D-Glucono-1,5-lactone 6-phosphate <=> 6-Phospho-D-gluconate. D-Glucono-1,5-lactone 6-phosphate + H2O <=> 6-Phospho-D-gluconate (R02035, EC 3.1.1.31). Catalysed by 6-phosphogluconolactonase: Arnit_0215.
* beta-D-Glucose 6-phosphate <=> D-Glucono-1,5-lactone 6-phosphate. beta-D-Glucose 6-phosphate + NAD+ <=> D-Glucono-1,5-lactone 6-phosphate + NADH + H+ (R10907, EC 1.1.1.363). Catalysed by glucose-6-phosphate 1-dehydrogenase: Arnit_0214.
* alpha-D-Glucose 6-phosphate <=> beta-D-Fructose 6-phosphate (R02740, EC 5.3.1.9). Catalysed by glucose-6-phosphate isomerase: Arnit_0219, Arnit_0364.
* alpha-D-Glucose 6-phosphate <=> D-Fructose 6-phosphate (R13199, EC 5.3.1.9). Catalysed by glucose-6-phosphate isomerase: Arnit_0219, Arnit_0364.
* D-Glucose 1-phosphate <=> D-Glucose 6-phosphate (R08639, EC 5.4.2.2). Catalysed by phosphoglucomutase: Arnit_0218; phosphomannomutase / phosphoglucomutase: Arnit_0104.
* D-Glucose 6-phosphate <=> D-Fructose 6-phosphate (R00771, EC 5.3.1.9). Catalysed by glucose-6-phosphate isomerase: Arnit_0219, Arnit_0364.
* L-Homoserine <=> O-Succinyl-L-homoserine. Succinyl-CoA + L-Homoserine <=> CoA + O-Succinyl-L-homoserine (R01777, EC 2.3.1.46). Catalysed by homoserine O-acetyltransferase/O-succinyltransferase: Arnit_1471; homoserine O-succinyltransferase/O-acetyltransferase: Arnit_0815.
* O-Succinyl-L-homoserine <=> Succinate + L-Cystathionine. O-Succinyl-L-homoserine + L-Cysteine <=> L-Cystathionine + Succinate (R03260, EC 2.5.1.48). Catalysed by cystathionine gamma-synthase: Arnit_0251.
* Succinate <=> Succinyl-CoA. ATP + Succinate + CoA <=> ADP + Orthophosphate + Succinyl-CoA (R00405, EC 6.2.1.5). Catalysed by succinyl-CoA synthetase alpha subunit: Arnit_2687; succinyl-CoA synthetase beta subunit: Arnit_2686.
* Succinate <=> Fumarate. Quinone + Succinate <=> Hydroquinone + Fumarate (R02164, EC 1.3.5.1). Catalysed by succinate dehydrogenase flavoprotein subunit: Arnit_0447, Arnit_2667; succinate dehydrogenase iron-sulfur subunit: Arnit_0446, Arnit_2668; succinate dehydrogenase subunit C: Arnit_0448, Arnit_2666.
* L-Threonine <=> Glycine. L-Threonine <=> Glycine + Acetaldehyde (R00751, EC 4.1.2.48). Catalysed by threonine aldolase: Arnit_1892.
* L-Threonine <=> 2-Oxobutanoate. L-Threonine <=> 2-Oxobutanoate + Ammonia (R00996, EC 4.3.1.19). Catalysed by threonine dehydratase: Arnit_0515.
* Fe-coproporphyrin III <=> Coproporphyrin III. Fe-coproporphyrin III + 2 H+ <=> Coproporphyrin III + Fe2+ (R11329, EC 4.99.1.9). Catalysed by protoporphyrin/coproporphyrin ferrochelatase: Arnit_0384, Arnit_0789.
* Aminofructose 6-phosphate <=> Iminoerythrose 4-phosphate. Aminofructose 6-phosphate + D-Ribose 5-phosphate <=> Iminoerythrose 4-phosphate + Sedoheptulose 7-phosphate (R06590, EC 2.2.1.1). Catalysed by transketolase: Arnit_2527, Arnit_2929, Arnit_2930.
* AMP <=> ADP. ATP + AMP <=> 2 ADP (R00127, EC 2.7.4.3). Catalysed by adenylate kinase: Arnit_1132, Arnit_1133.
* IMP <=> 1-(5'-Phosphoribosyl)-5-formamido-4-imidazolecarboxamide. IMP + H2O <=> 1-(5'-Phosphoribosyl)-5-formamido-4-imidazolecarboxamide (R01127, EC 3.5.4.10). Catalysed by phosphoribosylaminoimidazolecarboxamide formyltransferase / IMP cyclohydrolase: Arnit_2402.
* IMP <=> Xanthosine 5'-phosphate. IMP + NAD+ + H2O <=> Xanthosine 5'-phosphate + NADH + H+ (R01130, EC 1.1.1.205). Catalysed by IMP dehydrogenase: Arnit_1431.
* Xanthosine 5'-phosphate <=> Xanthine. Xanthosine 5'-phosphate + Diphosphate <=> Xanthine + 5-Phospho-alpha-D-ribose 1-diphosphate (R02142, EC 2.4.2.22). Catalysed by xanthine phosphoribosyltransferase: Arnit_2177.
* Xanthosine 5'-phosphate <=> Xanthosine. Xanthosine 5'-phosphate + H2O <=> Xanthosine + Orthophosphate (R02719, EC 3.1.3.5). Catalysed by 5'/3'-nucleotidase: Arnit_3039.
* Xanthosine <=> Xanthine. Xanthosine + Orthophosphate <=> Xanthine + alpha-D-Ribose 1-phosphate (R02297, EC 2.4.2.1). Catalysed by purine/pyrimidine-nucleoside phosphorylase: Arnit_1051, Arnit_1411.
* L-Asparagine <=> L-Aspartate. L-Asparagine + H2O <=> L-Aspartate + Ammonia (R00485, EC 3.5.1.1). Catalysed by L-asparaginase: Arnit_1201.
* Sulfate <=> Adenylyl sulfate. ATP + Sulfate <=> Diphosphate + Adenylyl sulfate (R00529, EC 2.7.7.4). Catalysed by sulfate adenylyltransferase subunit 1: Arnit_3091; sulfate adenylyltransferase subunit 2: Arnit_3090; sulfate adenylyltransferase: Arnit_2933.
* L-Asparagine <=> L-Aspartate. ATP + L-Aspartate + L-Glutamine + H2O <=> AMP + Diphosphate + L-Asparagine + L-Glutamate (R00578, EC 6.3.5.4). Catalysed by asparagine synthase (glutamine-hydrolysing): Arnit_0138, Arnit_2543, Arnit_2547, Arnit_2565.
* (S)-Lactate <=> Pyruvate. (S)-Lactate + NAD+ <=> Pyruvate + NADH + H+ (R00703, EC 1.1.1.27). Catalysed by L-lactate dehydrogenase: Arnit_1568.
* 5-Phosphoribosylamine <=> 5-Phospho-alpha-D-ribose 1-diphosphate. 5-Phosphoribosylamine + Diphosphate + L-Glutamate <=> L-Glutamine + 5-Phospho-alpha-D-ribose 1-diphosphate + H2O (R01072, EC 2.4.2.14). Catalysed by amidophosphoribosyltransferase: Arnit_0451.
* L-Leucine <=> 4-Methyl-2-oxopentanoate. L-Leucine + 2-Oxoglutarate <=> 4-Methyl-2-oxopentanoate + L-Glutamate (R01090, EC 2.6.1.42). Catalysed by branched-chain amino acid aminotransferase: Arnit_0257.
* Apo-[acyl-carrier protein] <=> Acyl-carrier protein. CoA + Apo-[acyl-carrier protein] <=> Adenosine 3',5'-bisphosphate + Acyl-carrier protein (R01625, EC 2.7.8.7). Catalysed by holo-[acyl-carrier protein] synthase: Arnit_2864.
* (S)-3-Hydroxybutanoyl-CoA <=> Acetoacetyl-CoA. (S)-3-Hydroxybutanoyl-CoA + NAD+ <=> Acetoacetyl-CoA + NADH + H+ (R01975, EC 1.1.1.35). Catalysed by 3-hydroxyacyl-CoA dehydrogenase / enoyl-CoA hydratase / 3-hydroxybutyryl-CoA epimerase: Arnit_1347.
* N-Acetylornithine <=> N-Acetyl-L-glutamate 5-semialdehyde. N-Acetylornithine + 2-Oxoglutarate <=> N-Acetyl-L-glutamate 5-semialdehyde + L-Glutamate (R02283, EC 2.6.1.11). Catalysed by acetylornithine/N-succinyldiaminopimelate aminotransferase: Arnit_2762.
* (S)-3-Hydroxybutanoyl-CoA <=> Crotonoyl-CoA. (S)-3-Hydroxybutanoyl-CoA <=> Crotonoyl-CoA + H2O (R03026, EC 4.2.1.17). Catalysed by 3-hydroxyacyl-CoA dehydrogenase / enoyl-CoA hydratase / 3-hydroxybutyryl-CoA epimerase: Arnit_1347.
* 5-Phosphoribosylamine <=> 5'-Phosphoribosylglycinamide. ATP + 5-Phosphoribosylamine + Glycine <=> ADP + Orthophosphate + 5'-Phosphoribosylglycinamide (R04144, EC 6.3.4.13). Catalysed by phosphoribosylamine---glycine ligase: Arnit_1776.
* 5'-Phosphoribosylglycinamide <=> 5'-Phosphoribosyl-N-formylglycinamide. 10-Formyltetrahydrofolate + 5'-Phosphoribosylglycinamide <=> Tetrahydrofolate + 5'-Phosphoribosyl-N-formylglycinamide (R04325, EC 2.1.2.2). Catalysed by phosphoribosylglycinamide formyltransferase 1: Arnit_3148.
* 5'-Phosphoribosyl-N-formylglycinamide <=> 2-(Formamido)-N1-(5'-phosphoribosyl)acetamidine. ATP + 5'-Phosphoribosyl-N-formylglycinamide + L-Glutamine + H2O <=> ADP + Orthophosphate + 2-(Formamido)-N1-(5'-phosphoribosyl)acetamidine + L-Glutamate (R04463, EC 6.3.5.3). Catalysed by phosphoribosylformylglycinamidine synthase subunit PurS: Arnit_0412; phosphoribosylformylglycinamidine synthase subunit PurQ / glutaminase: Arnit_0413; phosphoribosylformylglycinamidine synthase subunit PurL: Arnit_2406.
* 2-(Formamido)-N1-(5'-phosphoribosyl)acetamidine <=> Aminoimidazole ribotide. ATP + 2-(Formamido)-N1-(5'-phosphoribosyl)acetamidine <=> ADP + Orthophosphate + Aminoimidazole ribotide (R04208, EC 6.3.3.1). Catalysed by phosphoribosylformylglycinamidine cyclo-ligase: Arnit_0228.
* 5-Carboxyamino-1-(5-phospho-D-ribosyl)imidazole <=> 1-(5-Phospho-D-ribosyl)-5-amino-4-imidazolecarboxylate (R07405, EC 5.4.99.18). Catalysed by 5-(carboxyamino)imidazole ribonucleotide mutase: Arnit_2518.
* 1-(5-Phospho-D-ribosyl)-5-amino-4-imidazolecarboxylate <=> 1-(5'-Phosphoribosyl)-5-amino-4-(N-succinocarboxamide)-imidazole. ATP + 1-(5-Phospho-D-ribosyl)-5-amino-4-imidazolecarboxylate + L-Aspartate <=> ADP + Orthophosphate + 1-(5'-Phosphoribosyl)-5-amino-4-(N-succinocarboxamide)-imidazole (R04591, EC 6.3.2.6). Catalysed by phosphoribosylaminoimidazole-succinocarboxamide synthase: Arnit_0411.
* 1-(5'-Phosphoribosyl)-5-amino-4-(N-succinocarboxamide)-imidazole <=> 1-(5'-Phosphoribosyl)-5-amino-4-imidazolecarboxamide. 1-(5'-Phosphoribosyl)-5-amino-4-(N-succinocarboxamide)-imidazole <=> Fumarate + 1-(5'-Phosphoribosyl)-5-amino-4-imidazolecarboxamide (R04559, EC 4.3.2.2). Catalysed by adenylosuccinate lyase: Arnit_0089.
* 1-(5'-Phosphoribosyl)-5-amino-4-imidazolecarboxamide <=> 1-(5'-Phosphoribosyl)-5-formamido-4-imidazolecarboxamide. 10-Formyltetrahydrofolate + 1-(5'-Phosphoribosyl)-5-amino-4-imidazolecarboxamide <=> Tetrahydrofolate + 1-(5'-Phosphoribosyl)-5-formamido-4-imidazolecarboxamide (R04560, EC 2.1.2.3). Catalysed by phosphoribosylaminoimidazolecarboxamide formyltransferase / IMP cyclohydrolase: Arnit_2402.
* 5'-Phosphoribosylglycinamide <=> 5'-Phosphoribosyl-N-formylglycinamide. Formate + ATP + 5'-Phosphoribosylglycinamide <=> ADP + Orthophosphate + 5'-Phosphoribosyl-N-formylglycinamide (R06974, EC 6.3.1.21). Catalysed by phosphoribosylglycinamide formyltransferase 2: Arnit_0223.
* (2S,3S)-3-Hydroxy-2-methylbutanoyl-CoA <=> 2-Methylacetoacetyl-CoA. (2S,3S)-3-Hydroxy-2-methylbutanoyl-CoA + NAD+ <=> 2-Methylacetoacetyl-CoA + NADH + H+ (R04203, EC 1.1.1.35). Catalysed by 3-hydroxyacyl-CoA dehydrogenase / enoyl-CoA hydratase / 3-hydroxybutyryl-CoA epimerase: Arnit_1347.
* (2S,3S)-3-Hydroxy-2-methylbutanoyl-CoA <=> 2-Methylbut-2-enoyl-CoA. (2S,3S)-3-Hydroxy-2-methylbutanoyl-CoA <=> 2-Methylbut-2-enoyl-CoA + H2O (R04204, EC 4.2.1.17). Catalysed by 3-hydroxyacyl-CoA dehydrogenase / enoyl-CoA hydratase / 3-hydroxybutyryl-CoA epimerase: Arnit_1347.
* 2-Octaprenyl-6-methoxy-1,4-benzoquinone <=> 2-Octaprenyl-3-methyl-6-methoxy-1,4-benzoquinone. 2-Octaprenyl-6-methoxy-1,4-benzoquinone + S-Adenosyl-L-methionine <=> 2-Octaprenyl-3-methyl-6-methoxy-1,4-benzoquinone + S-Adenosyl-L-homocysteine (R04990). Catalysed by demethylmenaquinone methyltransferase / 2-methoxy-6-polyprenyl-1,4-benzoquinol methylase: Arnit_0687.
* Ethanol <=> Acetaldehyde. Ethanol + 2 Ferricytochrome c <=> 2 Ferrocytochrome c + Acetaldehyde + 2 H+ (R05198, EC 1.1.2.8). Catalysed by alcohol dehydrogenase (cytochrome c): Arnit_2785.
* Butanoyl-CoA <=> Crotonoyl-CoA. Butanoyl-CoA + NADP+ <=> Crotonoyl-CoA + NADPH + H+ (R09738, EC 1.3.1.86). Catalysed by crotonyl-CoA reductase: Arnit_2215.
* Bacteriochlorophyll a <=> Geranylgeranyl bacteriochlorophyllide a. Bacteriochlorophyll a + 3 NADP+ <=> Geranylgeranyl bacteriochlorophyllide a + 3 NADPH + 3 H+ (R11226, EC 1.3.1.111). Catalysed by geranylgeranyl diphosphate/geranylgeranyl-bacteriochlorophyllide a reductase: Arnit_0931.
* UDP-glucose <=> D-Glucose 1-phosphate. UTP + D-Glucose 1-phosphate <=> Diphosphate + UDP-glucose (R00289, EC 2.7.7.9). Catalysed by UTP--glucose-1-phosphate uridylyltransferase: Arnit_0213, Arnit_0363.
* Enzyme N6-(dihydrolipoyl)lysine + NAD+ <=> Enzyme N6-(lipoyl)lysine + NADH + H+ (R07618, EC 1.8.1.4). Catalysed by dihydrolipoyl dehydrogenase: Arnit_2606.

## Other genes on the map
* Arnit_2751: fatty acid/phospholipid synthesis protein PlsX [K03621; EC 2.3.1.274]

## Modules complete in this genome
* Valine/isoleucine biosynthesis, pyruvate => valine / 2-oxobutanoate => isoleucine (M00019)
* Cysteine biosynthesis, serine => cysteine (M00021)
* Shikimate pathway, phosphoenolpyruvate + erythrose-4P => chorismate (M00022)
* Tryptophan biosynthesis, chorismate => tryptophan (M00023)
* Histidine biosynthesis, PRPP => histidine (M00026)
* Threonine biosynthesis, aspartate => homoserine => threonine (M00018)
* Heme biosynthesis, plants and bacteria, glutamate => heme (M00121)
* Leucine biosynthesis, 2-oxoisovalerate => 2-oxoisocaproate (M00432)
